A KEGG organism pathway
Organism: Marivirga tractuosa (Prokaryotes > Bacteria > Bacteroidota > Marivirga)
Genes are placed on KEGG's reference pathway by orthology. The organism may not use every step.

Reaction sequence 1
(1) Sulfate => Adenylyl sulfate. ATP + Sulfate <=> Diphosphate + Adenylyl sulfate (R00529, EC 2.7.7.4). Catalysed by sulfate adenylyltransferase subunit 1: Ftrac_2437; sulfate adenylyltransferase subunit 2: Ftrac_2435.
(2) Adenylyl sulfate => 3'-Phosphoadenylyl sulfate. ATP + Adenylyl sulfate <=> ADP + 3'-Phosphoadenylyl sulfate (R00509, EC 2.7.1.25). Catalysed by adenylylsulfate kinase: Ftrac_2434.
(3) 3'-Phosphoadenylyl sulfate => Sulfite. Thioredoxin + 3'-Phosphoadenylyl sulfate <=> Thioredoxin disulfide + Sulfite + Adenosine 3',5'-bisphosphate (R02021, EC 1.8.4.8). Catalysed by phosphoadenosine phosphosulfate reductase: Ftrac_1006, Ftrac_2991.
(4) Sulfite => Hydrogen sulfide. Hydrogen sulfide + 6 Oxidized ferredoxin + 3 H2O <=> Sulfite + 6 Reduced ferredoxin + 6 H+ (R00859, EC 1.8.7.1). Catalysed by sulfite reductase (ferredoxin): Ftrac_2988.

Further reactions
Thiosulfate => Tetrathionate. 2 Thiosulfate + 2 Ferricytochrome c <=> Tetrathionate + 2 Ferrocytochrome c (R00029, EC 1.8.2.2). Catalysed by thiosulfate dehydrogenase: Ftrac_3649.

This pathway is Sulfur cycle - Marivirga tractuosa.
KEGG pathway mtt01320
Class: Pathway map

Modules complete in this genome
Assimilatory sulfate reduction, sulfate => H2S (M00176)
